Pathway: Nucleotide metabolism - Micavibrio aeruginosavorus EPB
KEGG pathway man01232
Organism: Micavibrio aeruginosavorus EPB (Prokaryotes > Bacteria > Bdellovibrionota > Micavibrio)
The steps and any description are KEGG's general ones. This genome's genes are matched to them by orthology.
Only part of this genome's gene assignments is listed here.
Class: Pathway map

## Deoxyribonucleotide biosynthesis, ADP/GDP/CDP/UDP => dATP/dGTP/dCTP/dUTP (module M00053, complete in this genome)
Step 1: ADP => dADP. dADP + Thioredoxin disulfide + H2O <=> Thioredoxin + ADP (R02017, EC 1.17.4.1). Catalysed by ribonucleoside-diphosphate reductase alpha chain: A11S_2299; ribonucleoside-diphosphate reductase beta chain: A11S_2305.
Step 2: dADP <=> dATP. ATP + dADP <=> ADP + dATP (R01137, EC 2.7.4.6). Catalysed by nucleoside-diphosphate kinase: A11S_1883.
Step 3: New starting compound: GDP => dGDP. dGDP + Thioredoxin disulfide + H2O <=> GDP + Thioredoxin (R02019, EC 1.17.4.1). Catalysed by ribonucleoside-diphosphate reductase alpha chain: A11S_2299; ribonucleoside-diphosphate reductase beta chain: A11S_2305.
Step 4: dGDP <=> dGTP. ATP + dGDP <=> ADP + dGTP (R01857, EC 2.7.4.6). Catalysed by nucleoside-diphosphate kinase: A11S_1883.
Step 5: New starting compound: CDP => dCDP. dCDP + Thioredoxin disulfide + H2O <=> Thioredoxin + CDP (R02024, EC 1.17.4.1). Catalysed by ribonucleoside-diphosphate reductase alpha chain: A11S_2299; ribonucleoside-diphosphate reductase beta chain: A11S_2305.
Step 6: dCDP <=> dCTP. ATP + dCDP <=> ADP + dCTP (R02326, EC 2.7.4.6). Catalysed by nucleoside-diphosphate kinase: A11S_1883.
Step 7: New starting compound: UDP <=> dUDP. dUDP + Thioredoxin disulfide + H2O <=> Thioredoxin + UDP (R02018, EC 1.17.4.1). Catalysed by ribonucleoside-diphosphate reductase alpha chain: A11S_2299; ribonucleoside-diphosphate reductase beta chain: A11S_2305.
Step 8: dUDP <=> dUTP. ATP + dUDP <=> ADP + dUTP (R02331, EC 2.7.4.6). Catalysed by nucleoside-diphosphate kinase: A11S_1883.

## Pyrimidine deoxyribonucleotide biosynthesis, UDP => dTTP (module M00938, complete in this genome)
Step 1: UDP <=> dUDP. Reaction R02018 (A11S_2299, A11S_2305), as in step 7 of module M00053.
Step 2: dUDP <=> dUTP. Reaction R02331 (A11S_1883), as in step 8 of module M00053.
Step 3: dUTP => dUMP. dUTP + H2O <=> dUMP + Diphosphate (R02100, EC 3.6.1.23). Catalysed by dUTP diphosphatase: A11S_875.
Step 4: dUMP => dTMP. dUMP + 5,10-Methylenetetrahydrofolate <=> Dihydrofolate + dTMP (R02101, EC 2.1.1.45). Catalysed by thymidylate synthase: A11S_1720, A11S_391.
Step 5: dTMP => dTDP. ATP + dTMP <=> ADP + dTDP (R02094, EC 2.7.4.9). Catalysed by dTMP kinase: A11S_1201.
Step 6: dTDP <=> dTTP. ATP + dTDP <=> ADP + dTTP (R02093, EC 2.7.4.6). Catalysed by nucleoside-diphosphate kinase: A11S_1883.

## Pyrimidine ribonucleotide biosynthesis, UMP => UDP/UTP,CDP/CTP (module M00052, complete in this genome)
Step 1: UMP <=> UDP. ATP + UMP <=> ADP + UDP (R00158, EC 2.7.4.22). Catalysed by uridylate kinase: A11S_1269.
Step 2: UDP <=> UTP. ATP + UDP <=> ADP + UTP (R00156, EC 2.7.4.6). Catalysed by nucleoside-diphosphate kinase: A11S_1883.
Step 3: UTP => CTP. ATP + UTP + Ammonia <=> ADP + Orthophosphate + CTP (R00571, EC 6.3.4.2). Catalysed by CTP synthase: A11S_1245. Alternatively: ATP + UTP + L-Glutamine + H2O <=> ADP + Orthophosphate + CTP + L-Glutamate (R00573, EC 6.3.4.2). Catalysed by CTP synthase: A11S_1245.
Step 4: CTP <=> CDP. ATP + CDP <=> ADP + CTP (R00570, EC 2.7.4.6). Catalysed by nucleoside-diphosphate kinase: A11S_1883.

## Adenine ribonucleotide biosynthesis, IMP => ADP,ATP (module M00049, complete in this genome)
Step 1: IMP => N6-(1,2-Dicarboxyethyl)-AMP. GTP + IMP + L-Aspartate <=> GDP + Orthophosphate + N6-(1,2-Dicarboxyethyl)-AMP (R01135, EC 6.3.4.4). Catalysed by adenylosuccinate synthase: A11S_507.
Step 2: N6-(1,2-Dicarboxyethyl)-AMP => AMP. N6-(1,2-Dicarboxyethyl)-AMP <=> Fumarate + AMP (R01083, EC 4.3.2.2). Catalysed by adenylosuccinate lyase: A11S_1700.
Step 3: AMP <=> ADP. ATP + AMP <=> 2 ADP (R00127, EC 2.7.4.3). Catalysed by adenylate kinase: A11S_2036.
Step 4: ADP <=> ATP. ATP + NDP <=> ADP + Nucleoside triphosphate (R00331, EC 2.7.4.6). Catalysed by nucleoside-diphosphate kinase: A11S_1883.

## Guanine ribonucleotide biosynthesis, IMP => GDP,GTP (module M00050, partly present)
Step 1: IMP => Xanthosine 5'-phosphate. IMP + NAD+ + H2O <=> Xanthosine 5'-phosphate + NADH + H+ (R01130, EC 1.1.1.205). Catalysed by IMP dehydrogenase: A11S_2223.
Step 2: Xanthosine 5'-phosphate => GMP. ATP + Xanthosine 5'-phosphate + Ammonia <=> AMP + Diphosphate + GMP (R01230, EC 6.3.5.2). Catalysed by GMP synthase (glutamine-hydrolysing): A11S_2231. Alternatively: ATP + Xanthosine 5'-phosphate + L-Glutamine + H2O <=> AMP + Diphosphate + GMP + L-Glutamate (R01231, EC 6.3.5.2). Catalysed by GMP synthase (glutamine-hydrolysing): A11S_2231.
Step 3: GMP <=> GDP. Reaction R00332.
Step 4: GDP <=> GTP. ATP + GDP <=> ADP + GTP (R00330, EC 2.7.4.6). Catalysed by nucleoside-diphosphate kinase: A11S_1883.

## Adenine ribonucleotide degradation, AMP => Urate (module M00958, partly present)
Step 1: AMP => IMP. Reaction R00181.
Step 2: IMP => Inosine. IMP + H2O <=> Inosine + Orthophosphate (R01126, EC 3.1.3.5). Catalysed by 5'-nucleotidase: A11S_1718.
Step 3: From the substrate of step 1: AMP => Adenosine. AMP + H2O <=> Adenosine + Orthophosphate (R00183, EC 3.1.3.5). Catalysed by 5'-nucleotidase: A11S_1718.
Step 4: Adenosine => Inosine. Adenosine + H2O <=> Inosine + Ammonia (R01560, EC 3.5.4.4). Catalysed by adenosine deaminase: A11S_903; purine-nucleoside/S-methyl-5'-thioadenosine phosphorylase / adenosine deaminase: A11S_898.
Step 5: Inosine <=> Hypoxanthine. Inosine + Orthophosphate <=> Hypoxanthine + alpha-D-Ribose 1-phosphate (R01863, EC 2.4.2.1). Catalysed by purine-nucleoside phosphorylase: A11S_1824; purine-nucleoside/S-methyl-5'-thioadenosine phosphorylase / adenosine deaminase: A11S_898.
Step 6: Hypoxanthine => Xanthine. Reaction R01768 or R01769.
Step 7: Xanthine => Urate. Reaction R02103 or R02107.

## Guanine ribonucleotide degradation, GMP => Urate (module M00959, partly present)
Step 1: GMP => Guanosine. GMP + H2O <=> Guanosine + Orthophosphate (R01227, EC 3.1.3.5). Catalysed by 5'-nucleotidase: A11S_1718.
Step 2: Guanosine <=> Guanine. Guanosine + Orthophosphate <=> Guanine + alpha-D-Ribose 1-phosphate (R02147, EC 2.4.2.1). Catalysed by purine-nucleoside phosphorylase: A11S_1824; purine-nucleoside/S-methyl-5'-thioadenosine phosphorylase / adenosine deaminase: A11S_898.
Step 3: Guanine => Xanthine. Guanine + H2O <=> Xanthine + Ammonia (R01676, EC 3.5.4.3). Catalysed by guanine deaminase: A11S_2278.
Step 4: Xanthine => Urate. Reaction R02103 or R02107.

## Further reactions
* AMP => Adenine. AMP + H2O <=> Adenine + D-Ribose 5-phosphate (R00182, EC 3.2.2.4). Catalysed by AMP nucleosidase: A11S_1436.
* Adenine <=> AMP. AMP + Diphosphate <=> Adenine + 5-Phospho-alpha-D-ribose 1-diphosphate (R00190, EC 2.4.2.7). Catalysed by adenine phosphoribosyltransferase: A11S_1933.
* GMP => IMP. IMP + Ammonia + NADP+ <=> GMP + NADPH + H+ (R01134, EC 1.7.1.7). Catalysed by GMP reductase: A11S_1585.
* dGTP => Deoxyguanosine. dGTP + H2O <=> Deoxyguanosine + Triphosphate (R01856, EC 3.1.5.1). Catalysed by dGTPase: A11S_550.
* dGMP => Deoxyguanosine. dGMP + H2O <=> Deoxyguanosine + Orthophosphate (R01968, EC 3.1.3.5). Catalysed by 5'-nucleotidase: A11S_1718.
* Deoxyguanosine <=> Guanine. Deoxyguanosine + Orthophosphate <=> Guanine + 2-Deoxy-D-ribose 1-phosphate (R01969, EC 2.4.2.1). Catalysed by purine-nucleoside phosphorylase: A11S_1824.
* Guanine => GMP. GMP + Diphosphate <=> Guanine + 5-Phospho-alpha-D-ribose 1-diphosphate (R01229, EC 2.4.2.22). Catalysed by xanthine phosphoribosyltransferase: A11S_2186.
* Uracil => UMP. UMP + Diphosphate <=> Uracil + 5-Phospho-alpha-D-ribose 1-diphosphate (R00966, EC 2.4.2.9). Catalysed by uracil phosphoribosyltransferase: A11S_295.
* UMP => Uridine. UMP + H2O <=> Uridine + Orthophosphate (R00963, EC 3.1.3.5). Catalysed by 5'-nucleotidase: A11S_1718.
* CMP => Cytidine. CMP + H2O <=> Cytidine + Orthophosphate (R00511, EC 3.1.3.5). Catalysed by 5'-nucleotidase: A11S_1718.
* Cytidine => Uridine. Cytidine + H2O <=> Uridine + Ammonia (R01878, EC 3.5.4.5). Catalysed by cytidine deaminase: A11S_2319.
* dUMP => dUDP. ATP + dUMP <=> ADP + dUDP (R02098, EC 2.7.4.9). Catalysed by dTMP kinase: A11S_1201.
* dUMP => Deoxyuridine. dUMP + H2O <=> Deoxyuridine + Orthophosphate (R02102, EC 3.1.3.5). Catalysed by 5'-nucleotidase: A11S_1718.
* dCMP => Deoxycytidine. dCMP + H2O <=> Deoxycytidine + Orthophosphate (R01664, EC 3.1.3.5). Catalysed by 5'-nucleotidase: A11S_1718.
* Deoxycytidine => Deoxyuridine. Deoxycytidine + H2O <=> Deoxyuridine + Ammonia (R02485, EC 3.5.4.5). Catalysed by cytidine deaminase: A11S_2319.
* dCTP => dUTP. dCTP + H2O <=> dUTP + Ammonia (R02325, EC 3.5.4.13). Catalysed by dCTP deaminase: A11S_2386.
* dTMP => Thymidine. dTMP + H2O <=> Thymidine + Orthophosphate (R01569, EC 3.1.3.5). Catalysed by 5'-nucleotidase: A11S_1718.
* Thymidine <=> Thymine. Thymidine + Orthophosphate <=> Thymine + 2-Deoxy-D-ribose 1-phosphate (R01570, EC 2.4.2.4). Catalysed by thymidine phosphorylase: A11S_1741.
* dTTP => dTMP. dTTP + H2O <=> dTMP + Diphosphate (R11323, EC 3.6.1.9, 3.6.1.-). Catalysed by nucleoside triphosphate diphosphatase: A11S_1208; nucleoside triphosphate pyrophosphatase: A11S_537.
* Adenosine <=> Adenine. Adenosine + Orthophosphate <=> Adenine + alpha-D-Ribose 1-phosphate (R01561, EC 2.4.2.1). Catalysed by purine-nucleoside phosphorylase: A11S_1824; purine-nucleoside/S-methyl-5'-thioadenosine phosphorylase / adenosine deaminase: A11S_898.
* Xanthine => Xanthosine 5'-phosphate. Xanthosine 5'-phosphate + Diphosphate <=> Xanthine + 5-Phospho-alpha-D-ribose 1-diphosphate (R02142, EC 2.4.2.22). Catalysed by xanthine phosphoribosyltransferase: A11S_2186.
* Xanthosine 5'-phosphate => Xanthosine. Xanthosine 5'-phosphate + H2O <=> Xanthosine + Orthophosphate (R02719, EC 3.1.3.5). Catalysed by 5'-nucleotidase: A11S_1718.
* Xanthosine <=> Xanthine. Xanthosine + Orthophosphate <=> Xanthine + alpha-D-Ribose 1-phosphate (R02297, EC 2.4.2.1). Catalysed by purine-nucleoside phosphorylase: A11S_1824.
* ATP => AMP. ATP + H2O <=> AMP + Diphosphate (R00087, EC 3.6.1.9). Catalysed by nucleoside triphosphate diphosphatase: A11S_1208.
* ATP => dATP. ATP + Formate <=> dATP + CO2 + H2O (R11634, EC 1.1.98.6). Catalysed by ribonucleoside-triphosphate reductase (formate): A11S_848.
* GTP => GMP. GTP + H2O <=> GMP + Diphosphate (R00426, EC 3.6.1.9). Catalysed by nucleoside triphosphate diphosphatase: A11S_1208.
* GTP => dGTP. GTP + Formate <=> dGTP + CO2 + H2O (R11633, EC 1.1.98.6). Catalysed by ribonucleoside-triphosphate reductase (formate): A11S_848.
* UTP => UMP. UTP + H2O <=> UMP + Diphosphate (R00662, EC 3.6.1.9, 3.6.1.-). Catalysed by nucleoside triphosphate diphosphatase: A11S_1208; nucleoside triphosphate pyrophosphatase: A11S_537.
* UTP => dUTP. UTP + Formate <=> dUTP + CO2 + H2O (R11635, EC 1.1.98.6). Catalysed by ribonucleoside-triphosphate reductase (formate): A11S_848.
* CTP => CMP. CTP + H2O <=> CMP + Diphosphate (R00515, EC 3.6.1.9, 3.6.1.-). Catalysed by nucleoside triphosphate diphosphatase: A11S_1208; nucleoside triphosphate pyrophosphatase: A11S_537.
* CTP => dCTP. CTP + Formate <=> dCTP + CO2 + H2O (R11636, EC 1.1.98.6). Catalysed by ribonucleoside-triphosphate reductase (formate): A11S_848.
* XTP => Xanthosine 5'-phosphate. XTP + H2O <=> Xanthosine 5'-phosphate + Diphosphate (R02720, EC 3.6.1.66). Catalysed by XTP/dITP diphosphohydrolase: A11S_1675.
* dIDP <=> dITP. ATP + dIDP <=> ADP + dITP (R03530, EC 2.7.4.6). Catalysed by nucleoside-diphosphate kinase: A11S_1883.
* dITP => 2'-Deoxyinosine 5'-phosphate. dITP + H2O <=> 2'-Deoxyinosine 5'-phosphate + Diphosphate (R03531, EC 3.6.1.66). Catalysed by XTP/dITP diphosphohydrolase: A11S_1675.
* 2'-Deoxyinosine 5'-phosphate => Deoxyinosine. 2'-Deoxyinosine 5'-phosphate + H2O <=> Deoxyinosine + Orthophosphate (R12958, EC 3.1.3.5). Catalysed by 5'-nucleotidase: A11S_1718.
* Deoxyinosine <=> Hypoxanthine. Deoxyinosine + Orthophosphate <=> Hypoxanthine + 2-Deoxy-D-ribose 1-phosphate (R02748, EC 2.4.2.1). Catalysed by purine-nucleoside phosphorylase: A11S_1824.
* IDP <=> ITP. ATP + IDP <=> ADP + ITP (R00722, EC 2.7.4.6). Catalysed by nucleoside-diphosphate kinase: A11S_1883.
* dAMP <=> dADP. ATP + dAMP <=> ADP + dADP (R01547, EC 2.7.4.3). Catalysed by adenylate kinase: A11S_2036.
* dAMP => Deoxyadenosine. dAMP + H2O <=> Deoxyadenosine + Orthophosphate (R02088, EC 3.1.3.5). Catalysed by 5'-nucleotidase: A11S_1718.
* Deoxyadenosine => Deoxyinosine. Deoxyadenosine + H2O <=> Deoxyinosine + Ammonia (R02556, EC 3.5.4.4). Catalysed by adenosine deaminase: A11S_903.
* Deoxyadenosine <=> Adenine. Deoxyadenosine + Orthophosphate <=> Adenine + 2-Deoxy-D-ribose 1-phosphate (R02557, EC 2.4.2.1). Catalysed by purine-nucleoside phosphorylase: A11S_1824.

## Modules complete in this genome
* Adenine ribonucleotide biosynthesis, IMP => ADP,ATP (M00049)
* Pyrimidine ribonucleotide biosynthesis, UMP => UDP/UTP,CDP/CTP (M00052)
* Deoxyribonucleotide biosynthesis, ADP/GDP/CDP/UDP => dATP/dGTP/dCTP/dUTP (M00053)
* Pyrimidine deoxyribonucleotide biosynthesis, UDP => dTTP (M00938)
